Valine, leucine, and isoleucine metabolism in Rhodococcus erythropolis PR4
Subsystem of AGORA2 Rhodococcus erythropolis PR4, a genome-scale metabolic model of Rhodococcus erythropolis PR4, version 2.01. It holds 46 reactions and 113 genes.

reaction | equation | compartment | EC | gene rule | PMID
(S)-2-methylbutanoyl-CoA:enzyme N6-(dihydrolipoyl)lysine S-(2-methylbutanoyl)transferase | 2-methylbutanoyl-CoA(4-) + dihydrolipoamide <-> S-(2-Methylbutanoyl)-dihydrolipoamide + Coenzyme A | cytosol | 2.3.1.168 | g.461.peg.3714 or g.461.peg.6573 | -
3-methylbutanoyl-CoA:enzyme N6-(dihydrolipoyl)lysine | dihydrolipoamide + Isovaleryl-CoA <-> S-(2-Methylbutanoyl)-dihydrolipoamide + Coenzyme A | cytosol | 2.3.1.168 | g.461.peg.6573 or g.461.peg.3714 | -
LPAMMBT2 | 2-Methyl-1-hydroxybutyl-TPP + lipoamide <-> S-(2-Methylbutanoyl)-dihydrolipoamide + Thiamine diphosphate | cytosol | 1.2.4.4 | g.461.peg.6368 and g.461.peg.6570 | -
Branched-chain alpha-keto acid dehydrogenase, E1 component, beta subunit (EC 1.2.4.4) | 3-methyl-2-oxobutanoate + proton + Thiamine diphosphate -> 2-Methyl-1-hydroxypropyl-TPP + Carbon dioxide | cytosol | 1.2.4.4 | g.461.peg.6570 and g.461.peg.6368 | -
LPAMMPT | 2-Methyl-1-hydroxypropyl-TPP + lipoamide <-> S-(2-Methylpropanoyl)-dihydrolipoamide + Thiamine diphosphate | cytosol | 1.2.4.4 | g.461.peg.6368 and g.461.peg.6570 | -
2-methylpropanoyl-coa[c]:enzyme N6-(dihydrolipoyl)lysine | dihydrolipoamide + isobutyryl-CoA(4-) <-> S-(2-Methylpropanoyl)-dihydrolipoamide + Coenzyme A | cytosol | 2.3.1.168 | g.461.peg.6573 or g.461.peg.3714 | -
3 methyl 2 oxopentanoate decarboxylase | 3-methyl-2-oxopentanoate + proton + Thiamine diphosphate -> 2-Methyl-1-hydroxybutyl-TPP + Carbon dioxide | cytosol | 1.2.4.4 | g.461.peg.6570 and g.461.peg.6368 | -
4-methyl-2-oxopentanoate decarboxylase | 4-methyl-2-oxopentanoate + proton + Thiamine diphosphate -> 3-Methyl-1-hydroxybutyl-TPP + Carbon dioxide | cytosol | 1.2.4.4 | g.461.peg.6368 and g.461.peg.6570 | -
LPAMMBT | 3-Methyl-1-hydroxybutyl-TPP + lipoamide <-> S-(3-Methylbutanoyl)-dihydrolipoamide + Thiamine diphosphate | cytosol | 1.2.4.4 | g.461.peg.6368 and g.461.peg.6570 | -
(S)-2-Aceto-2-hydroxybutanoate pyruvate-lyase (carboxylating) | 2-Oxobutanoate + Hydroxy ethyl Thiamin diphosphate <-> (S)-2-Aceto-2-hydroxybutanoate + Thiamine diphosphate | cytosol | 2.2.1.6 | 234621.6.2903_6.peg or 234621.6.2904_7.peg | -
(S)-2-Aceto-2-hydroxybutanoate isomerase | (S)-2-Aceto-2-hydroxybutanoate <-> (R)-3-Hydroxy-3-methyl-2-oxopentanoate | cytosol | 1.1.1.86, 5.4.99.3 | g.461.peg.2559 or g.461.peg.2559 | -
(R)-2,3-Dihydroxy-3-methylpentanoate:NADP+ oxidoreductase | (R)-2,3-Dihydroxy-3-methylpentanoate + Nicotinamide adenine dinucleotide phosphate <-> (R)-3-Hydroxy-3-methyl-2-oxopentanoate + proton + Nicotinamide adenine dinucleotide phosphate - reduced | cytosol | 1.1.1.86 | g.461.peg.2559 or g.461.peg.2559 | -
ketol-acid reductoisomerase (2-Acetolactate) | (S)-2-Aceto-2-hydroxybutanoate + proton + Nicotinamide adenine dinucleotide phosphate - reduced <-> (R)-2,3-Dihydroxy-3-methylpentanoate + Nicotinamide adenine dinucleotide phosphate | cytosol | 1.1.1.86 | 234621.6.2905.peg | -
Dihydroxy-acid dehydratase (2,3-dihydroxy-3-methylpentanoate) | (R)-2,3-Dihydroxy-3-methylpentanoate -> 3-methyl-2-oxopentanoate + Water | cytosol | 4.2.1.9 | 234621.6.2901.peg or 234621.6.5613.peg | -
Isoleucine Transaminase | 2-Oxoglutarate + L-isoleucine <-> 3-methyl-2-oxopentanoate + L-glutamate | cytosol | 2.6.1.42 | 234621.6.4128_18.peg | -
Leucine Transaminase | 2-Oxoglutarate + L-leucine <-> 4-methyl-2-oxopentanoate + L-glutamate | cytosol | 2.6.1.42, 2.6.1.6, 2.6.1.67 | 234621.6.4128_18.peg | -
Valine Transaminase | 2-Oxoglutarate + L-valine <-> 3-methyl-2-oxobutanoate + L-glutamate | cytosol | 2.6.1.42, 2.6.1.6 | 234621.6.4128_18.peg | -
3-methyl-2-oxobutanoate synthase | 3-Carboxy-3-hydroxy-4-methylpentanoate + Coenzyme A + proton <-> 3-methyl-2-oxobutanoate + Acetyl-CoA + Water | cytosol | 2.3.3.13, 4.1.3.12 | 234621.6.1533.peg or 234621.6.852.peg | -
Valine dehydrogenase (NAD+) | Water + Nicotinamide adenine dinucleotide + L-valine <-> 3-methyl-2-oxobutanoate + proton + Nicotinamide adenine dinucleotide - reduced + Ammonium | cytosol | 1.4.1.23 | 234621.6.4551.peg or 234621.6.6572.peg | -
pyruvatethiamin diphosphate acetaldehydetransferase | proton + Pyruvate + Thiamine diphosphate -> Carbon dioxide + Hydroxy ethyl Thiamin diphosphate | cytosol | 2.2.1.6 | 234621.6.peg.2903 or 234621.6.peg.2904 | -
2-Acetolactate pyruvate-lyase (carboxylating) | (S)-2-Acetolactate + Thiamine diphosphate <-> Hydroxy ethyl Thiamin diphosphate + Pyruvate | cytosol | 2.2.1.6 | 234621.6.2903_6.peg or 234621.6.2904_7.peg | -
Lipoamide synthase | S-Acetyldihydrolipoamide + Thiamine diphosphate -> Hydroxy ethyl Thiamin diphosphate + lipoamide | cytosol | 1.2.4.1 | (g.461.peg.4253 or g.461.peg.3104) or (g.461.peg.3804 and g.461.peg.3573) | -
(S)-2-methylbutanoyl-coa[c]:acceptor 2,3-oxidoreductase | 2-methylbutanoyl-CoA(4-) + Flavin adenine dinucleotide oxidized <-> 2-methylcrotonoyl-CoA(4-) + Flavin adenine dinucleotide reduced | cytosol | 1.3.8.1, 1.3.8.7, 1.3.99.12 | g.461.peg.3947 or (g.461.peg.1164 or g.461.peg.2672 or g.461.peg.1927 or g.461.peg.4837) | -
3-hydroxyisobutyryl-CoA hydrolase | (S)-3-Hydroxyisobutyryl-CoA + Water -> 3-hydroxy-2-methylpropanoate + Coenzyme A + proton | cytosol | 3.1.2.4 | g.461.peg.3102 or g.461.peg.3102 | -
3 hydroxyisobutyrate dehydrogenase | 3-hydroxy-2-methylpropanoate + Nicotinamide adenine dinucleotide -> 2-methyl-3-oxopropanoate + proton + Nicotinamide adenine dinucleotide - reduced | cytosol | 1.1.1.31 | (g.461.peg.3971 or g.461.peg.3061) or (g.461.peg.5813 or g.461.peg.2084 or g.461.peg.3 or g.461.peg.5649 or g.461.peg.5818 or g.461.peg.1943 or g.461.peg.6337) or (g.461.peg.3061 or g.461.peg.3971) | -
methylmalonate-semialdehyde dehydrogenase | 2-methyl-3-oxopropanoate + Coenzyme A + Nicotinamide adenine dinucleotide -> Carbon dioxide + Nicotinamide adenine dinucleotide - reduced + Propanoyl-CoA | cytosol | 1.2.1.27 | g.461.peg.1189 or g.461.peg.3661 | -
(S)-2-methylbutanoyl-CoA:oxygen 2,3-oxidoreductase | 2 2-methylbutanoyl-CoA(4-) + O2 -> 2 2-methylcrotonoyl-CoA(4-) + 2 Water | cytosol | 1.3.8.1 | (g.461.peg.5111 or g.461.peg.5175 or g.461.peg.6295 or g.461.peg.5703 or g.461.peg.5717) or (g.461.peg.5319 or g.461.peg.521 or g.461.peg.143 or g.461.peg.5614 or g.461.peg.991 or g.461.peg.1322 or g.461.peg.4784 or g.461.peg.4195 or g.461.peg.2295 or g.461.peg.265 or g.461.peg.5551 or g.461.peg.5867 or g.461.peg.1860 or g.461.peg.5026 or g.461.peg.4020 or g.461.peg.4128 or g.461.peg.2744 or g.461.peg.5466 or g.461.peg.4518 or g.461.peg.6319 or g.461.peg.5801 or g.461.peg.5579 or g.461.peg.6062 or g.461.peg.3212 or g.461.peg.4936) | -
3-Methylbutanoyl-CoA:(acceptor) 2,3-oxidoreductase | Flavin adenine dinucleotide oxidized + Isovaleryl-CoA <-> 3-methylbut-2-enoyl-CoA(4-) + Flavin adenine dinucleotide reduced | cytosol | 1.3.8.4 | (g.461.peg.1415 or g.461.peg.1668) or (g.461.peg.2567 or g.461.peg.5081 or g.461.peg.279) | -
Methylcrotonyl-CoA carboxylase | 3-methylbut-2-enoyl-CoA(4-) + ATP + Bicarbonate <-> trans-3-methylglutaconyl-CoA(5-) + ADP + proton + hydrogenphosphate | cytosol | 6.4.1.4 | (g.461.peg.1733 or g.461.peg.4922) or ((g.461.peg.1423 or g.461.peg.1544) and unknown gene) | -
(S)-3-Hydroxy-3-methylglutaryl-CoA hydro-lyase | Hydroxymethylglutaryl-CoA <-> trans-3-methylglutaconyl-CoA(5-) + Water | cytosol | 4.2.1.18 | g.461.peg.1963 or g.461.peg.1963 | -
acyl-CoA dehydrogenase (Isobutiryl-CoA) | 2 isobutyryl-CoA(4-) + O2 -> 2 2-Methylprop-2-enoyl-CoA + 2 Water | cytosol | 1.3.8.1 | g.461.peg.5801 or g.461.peg.5579 or g.461.peg.4936 or g.461.peg.3212 or g.461.peg.6062 or g.461.peg.5026 or g.461.peg.4020 or g.461.peg.4128 or g.461.peg.5466 or g.461.peg.2744 or g.461.peg.4518 or g.461.peg.6319 or g.461.peg.4784 or g.461.peg.4195 or g.461.peg.2295 or g.461.peg.265 or g.461.peg.5551 or g.461.peg.5867 or g.461.peg.1860 or g.461.peg.5319 or g.461.peg.521 or g.461.peg.5614 or g.461.peg.143 or g.461.peg.991 or g.461.peg.1322 | -
2-Methylpropanoyl-coa[c]:(acceptor) 2,3-oxidoreductase | Flavin adenine dinucleotide oxidized + isobutyryl-CoA(4-) <-> 2-Methylprop-2-enoyl-CoA + Flavin adenine dinucleotide reduced | cytosol | 1.3.8.1, 1.3.8.7, 1.3.99.12 | g.461.peg.3947 or (g.461.peg.1164 or g.461.peg.4837 or g.461.peg.1927 or g.461.peg.2672) | -
dihydroxy-acid dehydratase (2,3-dihydroxy-3-methylbutanoate) | (R)-2,3-Dihydroxy-3-methylbutanoate -> 3-methyl-2-oxobutanoate + Water | cytosol | 4.2.1.9 | 234621.6.2901.peg or 234621.6.5613.peg | -
(2R,3S)-3-methylmalate:NAD+ oxidoreductase | D-erythro-3-Methylmalate + Nicotinamide adenine dinucleotide -> 2-Oxobutanoate + Carbon dioxide + Nicotinamide adenine dinucleotide - reduced | cytosol | - | 234621.6.2907.peg or 234621.6.3824.peg | -
3-isopropylmalate dehydrogenase (EC 1.1.1.85) | 3-Carboxy-2-hydroxy-4-methylpentanoate + Nicotinamide adenine dinucleotide <-> 3-Carboxy-4-methyl-2-oxopentanoate + proton + Nicotinamide adenine dinucleotide - reduced | cytosol | 1.1.1.85 | 234621.6.2907.peg or 234621.6.3824.peg | -
2-Oxo-4-methyl-3-carboxypentanoate decarboxylation | 3-Carboxy-4-methyl-2-oxopentanoate + proton -> 4-methyl-2-oxopentanoate + Carbon dioxide | cytosol | 1.1.1.85 | - | -
3-isopropylmalate dehydratase | 3-Carboxy-2-hydroxy-4-methylpentanoate <-> 2-Isopropylmaleate + Water | cytosol | 4.2.1.33 | 234621.6.2914_15.peg or 234621.6.2915_16.peg | -
2-isopropylmalate hydratase | 2-Isopropylmaleate + Water <-> 3-Carboxy-3-hydroxy-4-methylpentanoate | cytosol | 4.2.1.33 | 234621.6.2914_15.peg or 234621.6.2915_16.peg | -
ketol-acid reductoisomerase (2,3-dihydroxy-3-methylbutanoate) | (R)-2,3-Dihydroxy-3-methylbutanoate + Nicotinamide adenine dinucleotide phosphate <-> (S)-2-Acetolactate + proton + Nicotinamide adenine dinucleotide phosphate - reduced | cytosol | 1.1.1.86 | 234621.6.2905.peg | -
(S)-2-Acetolactate isomerase | (S)-2-Acetolactate <-> 2-Oxo-3-hydroxyisovalerate | cytosol | 5.4.99.3, 1.1.1.86 | 234621.6.2905.peg | -
ketol-acid reductoisomerase (2,3-dihydroxy-3-methylbutanoate) | (R)-2,3-Dihydroxy-3-methylbutanoate + Nicotinamide adenine dinucleotide phosphate <-> 2-Oxo-3-hydroxyisovalerate + proton + Nicotinamide adenine dinucleotide phosphate - reduced | cytosol | 1.1.1.86 | 234621.6.2905.peg | -
L-leucine:NAD+ oxidoreductase(deaminating) irreversible | Water + L-leucine + Nicotinamide adenine dinucleotide -> 4-methyl-2-oxopentanoate + proton + Nicotinamide adenine dinucleotide - reduced + Ammonium | cytosol | - | 234621.6.4551.peg or 234621.6.6572.peg | -
ile-L[c]:nad[c]+ oxidoreductase(deaminating) irreversible | Water + L-isoleucine + Nicotinamide adenine dinucleotide -> 3-methyl-2-oxopentanoate + proton + Nicotinamide adenine dinucleotide - reduced + Ammonium | cytosol | - | 234621.6.4551.peg or 234621.6.6572.peg | -
2-Methylacetyl-CoA thiolase | 2-methylacetoacetyl-CoA(4-) + Coenzyme A -> Acetyl-CoA + Propanoyl-CoA | cytosol | 2.3.1.16 | g.461.peg.6437 or (g.461.peg.5936 or g.461.peg.416 or g.461.peg.6068 or g.461.peg.6341 or g.461.peg.4345 or g.461.peg.6576 or g.461.peg.2651 or g.461.peg.4038 or g.461.peg.5714 or g.461.peg.107 or g.461.peg.4422 or g.461.peg.4670 or g.461.peg.337 or g.461.peg.5140 or g.461.peg.5759 or g.461.peg.200 or g.461.peg.5163 or g.461.peg.4010 or g.461.peg.4629 or g.461.peg.3500 or g.461.peg.446 or g.461.peg.403 or g.461.peg.6383 or g.461.peg.5959) | -
methylmalonate-semialdehyde dehydrogenase (malonic semialdehyde) | Coenzyme A + 3-oxopropanoate + Nicotinamide adenine dinucleotide -> Acetyl-CoA + Carbon dioxide + Nicotinamide adenine dinucleotide - reduced | cytosol | 1.2.1.27 | g.461.peg.1189 or g.461.peg.3661 | -
3-oxoacid CoA-transferase (Succinyl-CoA: acetoacetate) | Acetoacetate + Succinyl-CoA -> Acetoacetyl-CoA + Succinate | cytosol | 2.8.3.5 | (g.461.peg.5798 or g.461.peg.413 or g.461.peg.1053) or (g.461.peg.1205 or g.461.peg.5635 or g.461.peg.685) | -